# De Novo Triacylglycerol Biosynthesis TG(8:0/i-20:0/16:0) (SMP0037754, PW038657)

Organism: Homo sapiens
Category: Metabolic

## Description
A triglyceride (TG, triacylglycerol, TAG, or triacylglyceride) is an ester derived from glycerol and three fatty acids. Triglycerides are the main constituents of body fat in humans and other animals, as well as vegetable fat. They are also present in the blood to enable the bidirectional transference of adipose fat and blood glucose from the liver, and are a major component of human skin oils. (Wikipedia) De novo biosynthesis of triglycerides is also known as the phosphatidic acid pathway, and it is mainly associated with the liver and adipose tissue. All membrane-localized enzymes are coloured dark green in the image. First, dihydroxyacetone phosphate (or glycerone phosphate) from glycolysis is used by the cytosolic enzyme glycerol-3-phosphate dehydrogenase [NAD(+)] to synthesize sn-glycerol 3-phosphate. Second, the mitochondrial outer membrane enzyme glycerol-3-phosphate acyltransferase esterifies an acyl-group to the sn-1 position of sn-glycerol 3-phosphate to form 1-acyl-sn-glycerol 3-phosphate (lysophosphatidic acid or LPA). The next three steps are localized to the endoplasmic reticulum membrane. The enzyme 1-acyl-sn-glycerol-3-phosphate acyltransferase converts LPA into phosphatidic acid (1,2-diacyl-sn-glycerol 3-phosphate) by esterifying an acyl-group to the sn-2 position of the glycerol backbone. Next, magnesium-dependent phosphatidate phosphatase catalyzes the conversion of phosphatidic acid into diacylglycerol. Last, the enzyme diacylglycerol O-acyltransferase synthesizes triacylglycerol from diacylglycerol and a fatty acyl-CoA.

## Reactions
1. NADH + Dihydroxyacetone phosphate + Hydrogen Ion => NAD + Glycerol 3-phosphate; catalysed by Glycerol-3-phosphate dehydrogenase [NAD(+)], cytoplasmic (GPD1)
2. Octanoyl-CoA + Glycerol 3-phosphate => Coenzyme A + LPA(8:0/0:0); catalysed by Glycerol-3-phosphate acyltransferase 1, mitochondrial (GPAM)
3. LPA(8:0/0:0) + Isoeicosanoyl-CoA => Coenzyme A + PA(8:0/i-20:0); catalysed by 1-acyl-sn-glycerol-3-phosphate acyltransferase alpha (AGPAT1)
4. PA(8:0/i-20:0) + Water => DG(8:0/i-20:0/0:0) + Phosphate; catalysed by Phosphatidate phosphatase LPIN1 (LPIN1)
5. DG(8:0/i-20:0/0:0) + Palmityl-CoA => Coenzyme A + TG(8:0/i-20:0/16:0); catalysed by Diacylglycerol O-acyltransferase 1 (DGAT1)

## Linked pathways
Glycolysis via Dihydroxyacetone phosphate

## Proteins
Glycerol-3-phosphate acyltransferase 1, mitochondrial (GPAM, Q9HCL2); Glycerol-3-phosphate dehydrogenase [NAD(+)], cytoplasmic (GPD1, P21695); 1-acyl-sn-glycerol-3-phosphate acyltransferase alpha (AGPAT1, Q99943); Diacylglycerol O-acyltransferase 1 (DGAT1, O75907); Phosphatidate phosphatase LPIN1 (LPIN1, Q14693)

## Metabolites
Coenzyme A; DG(8:0/i-20:0/0:0); Dihydroxyacetone phosphate; Glycerol 3-phosphate; Hydrogen Ion; Isoeicosanoyl-CoA; LPA(8:0/0:0); NAD; NADH; Octanoyl-CoA; PA(8:0/i-20:0); Palmityl-CoA; Phosphate; TG(8:0/i-20:0/16:0); Water

## References
PMID 18238778, PMID 21873652, PMID 16214399, PMID 8944226, PMID 24549054, PMID 7772607, PMID 14702039, PMID 17974005